glycogen biosynthesis I (from ADP-D-Glucose) in an organism or community that the file does not name
Subsystem of L_lactis_310 (DriesClose/Validation-PaRMMoSaHN), a genome-scale metabolic model of an organism or community that the file does not name. It holds 10 reactions and 4 genes.

reaction | equation | compartment | EC | gene rule | PMID
ATP:alpha-D-glucose-1-phosphate adenylyltransferase | ATP + Glucose-1-phosphate <=> PPi + ADPglucose | cytosol | 2.7.7.27 | MAHDIM_04250 | -
glycogen synthase (ADPGlc) | ADPglucose + glycogen(n-1) => ADP + Glycogen | cytosol | 2.4.1.21 | MAHDIM_04260 | -
1,4-alpha-glucan branching enzyme | Amylose <=> Glycogen | cytosol | 2.4.1.18 | MAHDIM_01040 | -
alpha-D-Glucose 1-phosphate 1,6-phosphomutase | Glucose-1-phosphate <=> D-glucose-6-phosphate | cytosol | 5.4.2.2, 2.7.5.1 | - | -
D-Ribose 1,5-phosphomutase | Ribose 1-phosphate <=> ribose-5-phosphate | cytosol | 5.4.2.7, 2.7.5.6 | MAHDIM_05740 | -
alpha-D-Hexose 1-phosphate 1,6-phosphomutase | alpha-D-Hexose 1-phosphate <=> alpha-D-Hexose 6-phosphate | cytosol | 5.4.2.2, 2.7.5.1 | - | -
1,4-alpha-glucan branching enzyme (glycogen -> bglycogen) | branching glycogen => Glycogen | cytosol | 2.4.1.18 | MAHDIM_01040 | -
alpha-D-glucose 1,6-phosphomutase | Glucose-1-phosphate <=> beta-D-Glucose 6-phosphate | cytosol | 5.4.2.2, 2.7.5.1 | - | -
D-Ribose 1,5-phosphomutase | Ribose 1-phosphate <=> alpha-D-Ribose 5-phosphate | cytosol | 5.4.2.7, 2.7.5.6 | MAHDIM_05740 | -
rxn90051_c0 | H2O + 4 ATP + 4 Glucose-1-phosphate => 4 PPi + 4 ADP + glycogen(n-1) | cytosol | 2.4.1.21 | MAHDIM_04260 | -

Genes: MAHDIM_04250, MAHDIM_05740, MAHDIM_01040, MAHDIM_04260